output_orthofinder_from_HS (PaulineGHG/aucomana): lipid IVA biosynthesis (P. gingivalis)
Organism: an organism or community that the file does not name
6 reactions and 4 genes.

reaction | equation | compartment | EC | gene rule | PMID
RXN-22241: UDP-3-O-[3-hydroxymyristoyl] glucosamine N-acyltransferase | a (3R)-3-hydroxy-15-methylhexanoyl-[acp] + UDP-3-O-[(3R)-3-hydroxy-13-methyltetradecanoyl]-α-D-glucosamine → UDP-2-N-[(3R)-3-hydroxy-15-methylhexadecanoyl]-3-O-[(3R)-3-hydroxy-13-methyltetradecanoyl]-α-D-glucosamine + a soluble [acyl-carrier protein] + H+ | cytosol | - | c0216 | -
RXN-22237: lipid-A-disaccharide synthase | lipid X (P. gingivalis) + UDP-2-N-[(3R)-3-hydroxy-15-methylhexadecanoyl]-3-O-[(3R)-3-hydroxy-13-methyltetradecanoyl]-α-D-glucosamine → lipid A disaccharide (P. gingivalis) + UDP + H+ | cytosol | - | c0219 | -
RXN-22244: acyl-[acyl-carrier-protein]-UDP-N- acetylglucosamine O-acyltransferase | UDP-N-acetyl-α-D-glucosamine + a (3R)-3-hydroxy-13-methyltetradecanoyl-[acp] → UDP-3-O-[(3R)-3-hydroxy-13-methyltetradecanoyl]-N-acetyl-α-D-glucosamine + a soluble [acyl-carrier protein] | cytosol | - | c0218 | -
RXN-22245: UDP-3-O-[3-hydroxymyristoyl] glucosamine N-acyltransferase | a (3R)-3-hydroxy-15-methylhexanoyl-[acp] + UDP-3-O-[(3R)-3-hydroxy-hexadecanoyl]-α-D-glucosamine → UDP-2-N-[(3R)-3-hydroxy-16-methylhexadecanoyl]-3-O-[(3R)-3-hydroxyhexadecanoyl]-α-D-glucosamine + a soluble [acyl-carrier protein] + H+ | cytosol | - | c0216 | -
RXN-22239: UDP-2,3-diacylglucosamine hydrolase | UDP-2-N-[(3R)-3-hydroxy-16-methylhexadecanoyl]-3-O-[(3R)-3-hydroxyhexadecanoyl]-α-D-glucosamine + H2O → lipid X (P. gingivalis) + UMP + 2 H+ | cytosol | - | c0639 | -
RXN-22246: acyl-[acyl-carrier-protein]-UDP-N- acetylglucosamine O-acyltransferase | UDP-N-acetyl-α-D-glucosamine + a (3R)-3-hydroxyhexadecanoyl-[acyl-carrier protein] → UDP-3-O-[(3R)-3-hydroxyhexanoyl]-N-acetyl-α-D-glucosamine + a soluble [acyl-carrier protein] | cytosol | - | c0218 | -